One subsystem of Path2Models BMID000000140218, a genome-scale metabolic model of Pseudomonas stutzeri (strain ATCC 17588 / DSM 5190 / CCUG 11256 / JCM 5965 / LMG 11199 / NCIMB 11358 / Stanier 221): 51 reactions and 50 genes.
The model assigns no subsystems; reactions are grouped by the KEGG pathway of their KEGG reaction, so a group may be only a fragment of its pathway. Arrows are two-way because the pipeline did not curate directions.

1. 2-(Nomega-L-arginino)succinate arginine-lyase (fumarate-forming), EC 4.3.2.1
   L-argininium(1+) + fumarate(2-) <-> (N(omega)-L-arginino)succinate(1-)  (intracellular)
   Genes: PSTAB_0557 or PSTAB_3049
   KEGG R01086

2. L-Citrulline:L-aspartate ligase (AMP-forming), EC 6.3.4.5
   H(+) + diphosphate(3-) + AMP + (N(omega)-L-arginino)succinate(1-) <-> L-citrulline zwitterion + ATP + L-aspartate(1-)  (intracellular)
   Genes: PSTAB_1110
   KEGG R01954

3. Carbamoyl-phosphate:L-ornithine carbamoyltransferase, EC 2.1.3.3
   H(+) + L-citrulline zwitterion + phosphate <-> L-ornithinium(1+) + carbamoyl phosphate(2-)  (intracellular)
   Genes: PSTAB_3041
   KEGG R01398

4. N2-Acetyl-L-ornithine amidohydrolase, EC 3.5.1.14, 3.5.1.16
   H2O + N(2)-acetyl-L-ornithine zwitterion <-> L-ornithinium(1+) + acetate  (intracellular)
   Genes: PSTAB_0303 or PSTAB_3213
   KEGG R00669

5. N2-Acetyl-L-ornithine:L-glutamate N-acetyltransferase, EC 2.3.1.35
   L-ornithinium(1+) + N-acetyl-L-glutamate(2-) <-> N(2)-acetyl-L-ornithine zwitterion + L-glutamate  (intracellular)
   Genes: PSTAB_3213 or PSTAB_0303
   KEGG R02282

6. N2-Acetyl-L-ornithine:2-oxoglutarate aminotransferase, EC 2.6.1.11
   2-oxoglutarate + N(2)-acetyl-L-ornithine zwitterion <-> 2-acetamido-5-oxopentanoate + L-glutamate  (intracellular)
   Genes: PSTAB_1559
   KEGG R02283

7. N-acetyl-L-glutamate-5-semialdehyde:NADP+ 5-oxidoreductase (phosphrylating), EC 1.2.1.38
   H(+) + N-acetyl-L-gamma-glutamyl phosphate(3-) + NADPH <-> 2-acetamido-5-oxopentanoate + NADP(+) + phosphate  (intracellular)
   Genes: PSTAB_0650
   KEGG R03443

8. L-Glutamate:NADP+ oxidoreductase (deaminating), EC 1.4.1.13, 1.4.1.2, 1.4.1.3, 1.4.1.4
   H2O + NADP(+) + L-glutamate <-> H(+) + NH4(+) + 2-oxoglutarate + NADPH  (intracellular)
   Genes: PSTAB_0828 or PSTAB_0598 or PSTAB_0599 or PSTAB_2291
   KEGG R00248

9. L-glutamate:NAD+ oxidoreductase (deaminating), EC 1.4.1.2, 1.4.1.3, 1.4.1.4
   H2O + NAD(+) + L-glutamate <-> H(+) + NADH(2-) + NH4(+) + 2-oxoglutarate  (intracellular)
   Genes: PSTAB_2291 or PSTAB_0828 or PSTAB_0598 or PSTAB_0599
   KEGG R00243

10. (S)-1-pyrroline-5-carboxylate:NAD+ oxidoreductase, EC 1.5.1.-, 1.5.1.12
   2 H2O + (S)-1-pyrroline-5-carboxylate + NAD(+) <-> H(+) + NADH(2-) + L-glutamate  (intracellular)
   Genes: PSTAB_1151
   KEGG R00707

11. L-Glutamate:ammonia ligase (ADP-forming), EC 6.3.1.2
   H(+) + L-glutamine zwitterion + ADP + phosphate <-> NH4(+) + ATP + L-glutamate  (intracellular)
   Genes: PSTAB_0072 or PSTAB_0074 or PSTAB_0384 or PSTAB_1890 or PSTAB_0254
   KEGG R00253

12. L-Glutamine amidohydrolase, EC 1.4.1.13, 1.4.7.1, 3.5.1.2, 3.5.1.38, 4.3.3.6, 6.3.5.4, 6.3.5.5
   H2O + L-glutamine zwitterion <-> NH4(+) + L-glutamate  (intracellular)
   Genes: PSTAB_0254 or PSTAB_0072 or PSTAB_0074 or PSTAB_0384 or PSTAB_1890
   KEGG R00256

13. (S)-1-pyrroline-5-carboxylate:NADP+ oxidoreductase, EC 1.5.1.12
   2 H2O + (S)-1-pyrroline-5-carboxylate + NADP(+) <-> H(+) + NADPH + L-glutamate  (intracellular)
   Genes: PSTAB_1151
   KEGG R00708

14. acetyl-CoA:L-glutamate N-acetyltransferase, EC 2.1.4.1, 2.3.1.1
   H(+) + CoA + N-acetyl-L-glutamate(2-) <-> acetyl-CoA(4-) + L-glutamate  (intracellular)
   Genes: PSTAB_0304 or PSTAB_3213
   KEGG R00259

15. N-succinyl-L-glutamate amidohydrolase, EC 3.5.1.96
   succinate(2-) + L-glutamate <-> N-(3-carboxylatopropanoyl)-L-glutamate(3-) + H2O  (intracellular)
   Genes: PSTAB_1561
   KEGG R00411

16. L-Glutamate 5-semialdehyde:NAD+ oxidoreductase, EC 1.5.1.12
   H2O + L-glutamic 5-semialdehyde zwitterion + NAD(+) <-> 2 H(+) + NADH(2-) + L-glutamate  (intracellular)
   Genes: PSTAB_1151
   KEGG R00245

17. ATP:L-glutamate 5-phosphotransferase, EC 2.7.2.11
   ATP + L-glutamate <-> L-gamma-glutamyl phosphate(2-) + ADP  (intracellular)
   Genes: PSTAB_0861
   KEGG R00239

18. L-glutamate-5-semialdehyde:NADP+ 5-oxidoreductase (phosphorylating), EC 1.2.1.41
   H(+) + L-gamma-glutamyl phosphate(2-) + NADPH <-> L-glutamic 5-semialdehyde zwitterion + NADP(+) + phosphate  (intracellular)
   Genes: PSTAB_3740
   KEGG R03313

19. L-Proline:NADP+ 5-oxidoreductase, EC 1.5.1.2
   2 H(+) + (S)-1-pyrroline-5-carboxylate + NADPH <-> L-proline + NADP(+)  (intracellular)
   Genes: PSTAB_3927 or PSTAB_1151
   KEGG R01251

20. trans-4-Hydroxy-L-proline:NADP+ 5-oxidoreductase, EC 1.5.1.12, 1.5.1.2
   H(+) + H(+) + NADPH + 1-pyrroline-3-hydroxy-5-carboxylate <-> NADP(+) + trans-4-hydroxy-L-proline zwitterion  (intracellular)
   Genes: PSTAB_3927
   KEGG R03293

21. trans-4-Hydroxy-L-proline:NAD+ 5-oxidoreductase, EC 1.5.1.12, 1.5.1.2
   H(+) + H(+) + NADH(2-) + 1-pyrroline-3-hydroxy-5-carboxylate <-> NAD(+) + trans-4-hydroxy-L-proline zwitterion  (intracellular)
   Genes: PSTAB_3927
   KEGG R03291

22. trans-4-Hydroxy-L-proline:(acceptor) oxidoreductase, EC 1.5.-.-, 1.5.1.12, 1.5.99.8
   H(+) + FADH2 + 1-pyrroline-3-hydroxy-5-carboxylate <-> trans-4-hydroxy-L-proline zwitterion + FAD  (intracellular)
   Genes: PSTAB_3927
   KEGG R03295

23. L-Proline:NAD+ 5-oxidoreductase, EC 1.5.1.2, 1.5.99.8
   H(+) + H(+) + NADH(2-) + (S)-1-pyrroline-5-carboxylate <-> L-proline + NAD(+)  (intracellular)
   Genes: PSTAB_3927 or PSTAB_1151
   KEGG R01248

24. L-1-Pyrroline-3-hydroxy-5-carboxylate:NAD+ oxidoreductase, EC 1.5.1.-, 1.5.1.12
   2 H2O + NAD(+) + 1-pyrroline-3-hydroxy-5-carboxylate <-> H(+) + NADH(2-) + 4-hydroxy-L-glutamate(1-)  (intracellular)
   Genes: PSTAB_1151
   KEGG R04444

25. L-1-Pyrroline-3-hydroxy-5-carboxylate:NADP+ oxidoreductase, EC 1.5.1.12
   2 H2O + NADP(+) + 1-pyrroline-3-hydroxy-5-carboxylate <-> H(+) + 4-hydroxy-L-glutamate(1-) + NADPH  (intracellular)
   Genes: PSTAB_1151
   KEGG R04445

26. L-erythro-4-Hydroxyglutamate:NAD+ oxidoreductase, EC 1.5.1.12, 1.5.99.8
   H2O + L-4-hydroxyglutamate semialdehyde + NAD(+) <-> 2 H(+) + NADH(2-) + 4-hydroxy-L-glutamate(1-)  (intracellular)
   Genes: PSTAB_1151
   KEGG R05051

27. 4-Guanidinobutanal:NAD+ 1-oxidoreductase, EC 1.2.1.54
   2 H(+) + NADH(2-) + 4-guanidinobutanoic acid zwitterion <-> 4-guanidiniumylbutanal + H2O + NAD(+)  (intracellular)
   Genes: PSTAB_0055
   KEGG R03177

28. 4-aminobutanal:NAD+ 1-oxidoreductase, EC 1.2.1.-, 1.2.1.19, 1.2.1.3
   H2O + 4-ammoniobutanal + NAD(+) <-> 2 H(+) + NADH(2-) + 4-aminobutanoate  (intracellular)
   Genes: PSTAB_0055 or PSTAB_1965 or PSTAB_3643
   KEGG R02549

29. 4-Aminobutyraldehyde:NAD+ oxidoreductase, EC 1.2.1.3
   H2O + 4-ammoniobutanal + NADP(+) <-> 2 H(+) + 4-aminobutanoate + NADPH  (intracellular)
   Genes: PSTAB_1965 or PSTAB_3643
   KEGG R01986

30. N4-Acetylaminobutanal:NAD+ oxidoreductase, EC 1.2.1.3
   2 H(+) + NADH(2-) + 4-acetamidobutanoate <-> 4-acetamidobutanal + H2O + NAD(+)  (intracellular)
   Genes: PSTAB_1965 or PSTAB_3643
   KEGG R05050

31. N-Acetylputrescine:oxygen oxidoreductase(deaminating)(flavin-containing), EC 1.4.3.4
   H(+) + NH4(+) + 4-acetamidobutanal + hydrogen peroxide <-> H(+) + N-acetylputrescinium + H2O + dioxygen  (intracellular)
   Genes: PSTAB_1518
   KEGG R04025

32. R07415, EC 1.4.3.-
   gamma-L-glutamylputrescinium(1+) + H2O + dioxygen <-> gamma-glutamyl-gamma-aminobutyraldehyde + NH4(+) + hydrogen peroxide  (intracellular)
   Genes: PSTAB_2271
   KEGG R07415

33. Urea amidohydrolase, EC 3.5.1.5
   2 H(+) + urea + H2O <-> CO(2) + 2 NH4(+)  (intracellular)
   Genes: PSTAB_3686 or PSTAB_3688 or PSTAB_3689
   KEGG R00131

34. L-arginine carboxy-lyase (agmatine-forming), EC 4.1.1.19
   H(+) + L-argininium(1+) <-> CO(2) + agmatinium(2+)  (intracellular)
   Genes: PSTAB_0878 or PSTAB_2135
   KEGG R00566

35. Agmatine iminohydrolase, EC 3.5.3.12
   H2O + agmatinium(2+) <-> N-carbamoylputrescinium(1+) + NH4(+)  (intracellular)
   Genes: PSTAB_0069
   KEGG R01416

36. N-Carbamoylputrescine amidohydrolase, EC 3.5.1.53
   2 H(+) + N-carbamoylputrescinium(1+) + H2O <-> putrescine + CO(2) + NH4(+)  (intracellular)
   Genes: PSTAB_0070
   KEGG R01152

37. L-ornithine carboxy-lyase (putrescine-forming), EC 4.1.1.17
   H(+) + L-ornithinium(1+) <-> putrescine + CO(2)  (intracellular)
   Genes: PSTAB_0895
   KEGG R00670

38. carboxyspermidine carboxy-lyase (spermidine-forming), EC 4.1.1.-, 4.1.1.96
   H(+) + carboxyspermidine <-> spermidine(3+) + CO(2)  (intracellular)
   Genes: PSTAB_3291
   KEGG R09081

39. carboxynorspermidine carboxy-lyase (norspermidine-forming), EC 4.1.1.-, 4.1.1.96
   H(+) + carboxynorspermidine <-> CO(2) + bis(3-azaniumylpropyl)azanium  (intracellular)
   Genes: PSTAB_3291
   KEGG R09082

40. S-adenosylmethioninamine:putrescine 3-aminopropyltransferase, EC 2.5.1.16
   H(+) + spermidine(3+) + 5'-S-methyl-5'-thioadenosine <-> putrescine + S-adenosylmethioninaminium  (intracellular)
   Genes: PSTAB_2323
   KEGG R01920

41. S-adenosylmethioninamine:spermidine 3-aminopropyltransferase, EC 2.5.1.16, 2.5.1.22
   H(+) + 5'-S-methyl-5'-thioadenosine + spermine(4+) <-> spermidine(3+) + S-adenosylmethioninaminium  (intracellular)
   Genes: PSTAB_2323
   KEGG R02869

42. putrescine:pyruvate aminotransferase, EC 2.6.1.-
   putrescine + pyruvate <-> L-alanine zwitterion + 4-ammoniobutanal  (intracellular)
   Genes: PSTAB_0075
   KEGG R08714

43. Creatinine iminohydrolase, EC 3.5.4.1, 3.5.4.21
   H(+) + creatinine + H2O <-> NH4(+) + N-methylhydantoin  (intracellular)
   Genes: PSTAB_3542
   KEGG R02922

44. L-proline:(acceptor) oxidoreductase, EC 1.5.99.8
   H(+) + AH2 + (S)-1-pyrroline-5-carboxylate <-> L-proline + an oxidized electron acceptor  (intracellular)
   Genes: PSTAB_1151 or PSTAB_3927
   KEGG R01253

45. R00135, EC 3.4.11.5
   H2O + a peptide <-> L-proline + a peptide  (intracellular)
   Genes: PSTAB_0360
   KEGG R00135

46. N-acetyl-L-citrulline amidohydrolase, EC 3.5.1.16, 3.5.1.-
   H2O + N-acetyl-L-citrullinate <-> L-citrulline zwitterion + acetate  (intracellular)
   Genes: PSTAB_0303
   KEGG R09107

47. ATP:N-acetyl-L-glutamate 5-phosphotransferase, EC 2.7.2.8
   ATP + N-acetyl-L-glutamate(2-) <-> N-acetyl-L-gamma-glutamyl phosphate(3-) + ADP  (intracellular)
   Genes: PSTAB_0505
   KEGG R02649

48. D-4-Hydroxy-2-oxoglutarate glyoxylate-lyase, EC 4.1.1.3, 4.1.2.14, 4.1.3.16
   pyruvate + glyoxylate <-> D-4-hydroxy-2-oxoglutarate  (intracellular)
   Genes: PSTAB_1315 or PSTAB_1316 or PSTAB_1317 or PSTAB_2207 or PSTAB_3467
   KEGG R00471

49. Urea:carbon-dioxide ligase (ADP-forming), EC 6.3.4.6
   H(+) + urea-1-carboxylate + ADP + phosphate <-> urea + ATP + bicarbonate  (intracellular)
   Genes: PSTAB_1905
   KEGG R00774

50. Creatine amidinohydrolase, EC 3.5.3.3
   H2O + creatine zwitterion <-> urea + sarcosine  (intracellular)
   Genes: PSTAB_0117
   KEGG R01566

51. Creatinine amidohydrolase, EC 3.5.2.10
   creatinine + H2O <-> creatine zwitterion  (intracellular)
   Genes: PSTAB_1896
   KEGG R01884

Subsystem: Arginine and proline metabolism